Pentose phosphate pathway in Oceanobacillus jeddahense S5
Subsystem of EMBL GEMs Oceanobacillus jeddahense S5, a genome-scale metabolic model of Oceanobacillus jeddahense S5. It holds 12 reactions and 23 genes.
The model file names no subsystems; reactions are grouped by the subsystem or pathway that their identifiers have in BiGG, VMH, KEGG or MetaCyc, so a group may be only a fragment of its pathway.

1. 2-dehydro-3-deoxy-phosphogluconate aldolase (EDA), EC 4.1.2.55
   2-Dehydro-3-deoxy-D-gluconate 6-phosphate => Glyceraldehyde 3-phosphate + Pyruvate  (cytosol)
   Genes: WP_040978647.1 or WP_040983920.1 or WP_081922108.1

2. Transaldolase (TALA), EC 2.2.1.2
   Glyceraldehyde 3-phosphate + Sedoheptulose 7-phosphate <=> D-Erythrose 4-phosphate + D-Fructose 6-phosphate  (cytosol)
   Genes: WP_040978240.1 or WP_040979120.1

3. Sedoheptulose 1,7-bisphosphate D-glyceraldehyde-3-phosphate-lyase (FBA3), EC 4.1.2.13
   Sedoheptulose 1,7-bisphosphate <=> Dihydroxyacetone phosphate + D-Erythrose 4-phosphate  (cytosol)
   Genes: WP_040978571.1 or WP_040983736.1

4. Transketolase (TKT2), EC 2.2.1.1
   D-Erythrose 4-phosphate + D-Xylulose 5-phosphate <=> D-Fructose 6-phosphate + Glyceraldehyde 3-phosphate  (cytosol)
   Genes: WP_040985363.1 or (WP_040977992.1 and WP_040981976.1) or (WP_040981976.1 and WP_081922229.1)

5. Transketolase (TKT1), EC 2.2.1.1
   Alpha-D-Ribose 5-phosphate + D-Xylulose 5-phosphate <=> Glyceraldehyde 3-phosphate + Sedoheptulose 7-phosphate  (cytosol)
   Genes: WP_040985363.1 or (WP_040977992.1 and WP_040981976.1) or (WP_040981976.1 and WP_081922229.1)

6. Phosphofructokinase (s7p) (PFK_3), EC 2.7.1.11
   ATP + Sedoheptulose 7-phosphate => ADP + H+ + Sedoheptulose 1,7-bisphosphate  (cytosol)
   Genes: WP_040983060.1

7. Glucose 6-phosphate dehydrogenase (G6PDH2r), EC 1.1.1.49
   D-Glucose 6-phosphate + NADP+ <=> 6-phospho-D-glucono-1,5-lactone + H+ + NADPH  (cytosol)
   Genes: WP_040978298.1

8. 6-phosphogluconolactonase (PGL), EC 3.1.1.31
   6-phospho-D-glucono-1,5-lactone + H2O => 6-Phospho-D-gluconate + H+  (cytosol)
   Genes: WP_040981857.1

9. Phosphogluconate dehydrogenase (GND), EC 1.1.1.44
   6-Phospho-D-gluconate + NADP+ => CO2 + NADPH + D-Ribulose 5-phosphate  (cytosol)
   Genes: WP_040979589.1 or WP_040984901.1

10. Ribulose 5-phosphate 3-epimerase (RPE), EC 5.1.3.1
   D-Ribulose 5-phosphate <=> D-Xylulose 5-phosphate  (cytosol)
   Genes: WP_040977863.1 or WP_040978576.1 or WP_040980837.1

11. Ribose-5-phosphate isomerase (RPI), EC 5.3.1.6
   Alpha-D-Ribose 5-phosphate <=> D-Ribulose 5-phosphate  (cytosol)
   Genes: WP_040978756.1 or WP_040979225.1 or WP_040979290.1

12. Glucose 6 phosphate isomerase (G6PI), EC 5.3.1.9
   D-Glucose 6-phosphate <=> Beta D glucose 6 phosphate  (cytosol)
   Genes: WP_040979041.1